Cardiolipin Biosynthesis CL(8:0/10:0/i-12:0/i-21:0) (SMP0228366)

Organism: Homo sapiens
Category: Metabolite Pathway / Metabolic

Description:
Cardiolipin (CL) is an important component of the inner mitochondrial membrane where it constitutes about 20% of the total lipid composition. It is essential for the optimal function of numerous enzymes that are involved in mitochondrial energy metabolism (Wikipedia). Cardiolipin biosynthesis occurs mainly in the mitochondria, but there also exists an alternative synthesis route for CDP-diacylglycerol that takes place in the endoplasmic reticulum. This second route may supplement this pathway. All membrane-localized enzymes are coloured dark green in the image. First, dihydroxyacetone phosphate (or glycerone phosphate) from glycolysis is used by the cytosolic enzyme glycerol-3-phosphate dehydrogenase [NAD(+)] to synthesize sn-glycerol 3-phosphate. Second, the mitochondrial outer membrane enzyme glycerol-3-phosphate acyltransferase esterifies an acyl-group to the sn-1 position of sn-glycerol 3-phosphate to form 1-acyl-sn-glycerol 3-phosphate (lysophosphatidic acid or LPA). Third, the enzyme 1-acyl-sn-glycerol-3-phosphate acyltransferase converts LPA into phosphatidic acid (PA or 1,2-diacyl-sn-glycerol 3-phosphate) by esterifying an acyl-group to the sn-2 position of the glycerol backbone. PA is then transferred to the inner mitochondrial membrane to continue cardiolipin synthesis. Fourth, magnesium-dependent phosphatidate cytidylyltransferase catalyzes the conversion of PA into CDP-diacylglycerol. Fifth, CDP-diacylglycerol--glycerol-3-phosphate 3-phosphatidyltransferase synthesizes phosphatidylglycerophosphate (PGP). Sixth, phosphatidylglycerophosphatase and protein-tyrosine phosphatase dephosphorylates PGP to form phosphatidylglycerol (PG). Last, cardiolipin synthase catalyzes the synthesis of cardiolipin by transferring a phosphatidyl group from a second CDP-diacylglycerol to PG. It requires a divalent metal cation cofactor.

Proteins:
Glycerol-3-phosphate dehydrogenase [NAD(+)], cytoplasmic (GPD1, P21695); 1-Acyl-sn-glycerol-3-phosphate acyltransferase epsilon (AGPAT5, Q9NUQ2); Phosphatidate cytidylyltransferase 2 (CDS2, O95674); CDP-diacylglycerol--glycerol-3-phosphate 3-phosphatidyltransferase, mitochondrial (PGS1, Q32NB8); Phosphatidylglycerophosphatase and protein-tyrosine phosphatase 1 (PTPMT1, Q8WUK0); Cardiolipin synthase (CRLS1, Q9UJA2); Glycerol-3-phosphate acyltransferase

Genes in the diagram:
GPAM

Metabolites:
CDP-DG(i-12:0/i-21:0); Coenzyme A; Cytidine monophosphate; Cytidine triphosphate; Decanoyl-CoA; Dihydroxyacetone phosphate; Glycerol 3-phosphate; Hydrogen Ion; LysoPA(8:0/0:0); NAD; NADH; Octanoyl-CoA; PA(8:0/10:0); PG(16:0/16:0); Phosphate; Pyrophosphate; Water

Reactions among these elements:
1. Dihydroxyacetone phosphate + NADH => Glycerol 3-phosphate + NAD; catalysed by Glycerol-3-phosphate dehydrogenase [NAD(+)], cytoplasmic (GPD1)
2. Octanoyl-CoA + Glycerol 3-phosphate => Coenzyme A + LysoPA(8:0/0:0); catalysed by Glycerol-3-phosphate acyltransferase (GPAM)

References:
PMID 16678169, PMID 21173190, PMID 22409430, PMID 16460752, PMID 24549054, PMID 7772607, PMID 14702039, PMID 17974005